A KEGG organism pathway
Organism: Buchnera aphidicola APS (Acyrthosiphon pisum) (Prokaryotes > Bacteria > Enterobacteria > Buchnera) (part 2 of 3)
The steps and any description are KEGG's general ones. This genome's genes are matched to them by orthology.

## Reaction sequence 19 (genes listed for only part of it)
7. (S)-2-Aceto-2-hydroxybutanoate <=> (R)-3-Hydroxy-3-methyl-2-oxopentanoate (R05069, EC 1.1.1.86). Catalysed by ketol-acid reductoisomerase: ilvC.
8. (R)-3-Hydroxy-3-methyl-2-oxopentanoate => (R)-2,3-Dihydroxy-3-methylpentanoate. (R)-2,3-Dihydroxy-3-methylpentanoate + NADP+ <=> (R)-3-Hydroxy-3-methyl-2-oxopentanoate + NADPH + H+ (R05068, EC 1.1.1.86). Catalysed by ketol-acid reductoisomerase: ilvC.
9. (R)-2,3-Dihydroxy-3-methylpentanoate <=> (S)-3-Methyl-2-oxopentanoic acid. (R)-2,3-Dihydroxy-3-methylpentanoate <=> (S)-3-Methyl-2-oxopentanoic acid + H2O (R05070, EC 4.2.1.9). Catalysed by dihydroxy-acid dehydratase: ilvD.
10. (S)-3-Methyl-2-oxopentanoic acid <=> L-Isoleucine. Reaction R02199. No gene is listed for this step.

## Reaction sequence 20 (genes listed for only part of it)
1. GTP <=> 2,5-Diamino-6-(5-phospho-D-ribosylamino)pyrimidin-4(3H)-one. GTP + 4 H2O <=> Formate + 2,5-Diamino-6-(5-phospho-D-ribosylamino)pyrimidin-4(3H)-one + 2 Orthophosphate (R00425, EC 3.5.4.25). Catalysed by GTP cyclohydrolase II: ribA (BU271).
2. 2,5-Diamino-6-(5-phospho-D-ribosylamino)pyrimidin-4(3H)-one <=> 5-Amino-6-(5'-phosphoribosylamino)uracil. 2,5-Diamino-6-(5-phospho-D-ribosylamino)pyrimidin-4(3H)-one + H2O <=> 5-Amino-6-(5'-phosphoribosylamino)uracil + Ammonia (R03459, EC 3.5.4.26). Catalysed by diaminohydroxyphosphoribosylaminopyrimidine deaminase: ribD1 (BU461).
3. 5-Amino-6-(5'-phosphoribosylamino)uracil <=> 5-Amino-6-(5'-phospho-D-ribitylamino)uracil. 5-Amino-6-(5'-phospho-D-ribitylamino)uracil + NADP+ <=> 5-Amino-6-(5'-phosphoribosylamino)uracil + NADPH + H+ (R03458, EC 1.1.1.193). Catalysed by 5-amino-6-(5-phosphoribosylamino)uracil reductase: ribD2 (BU462).
4. 5-Amino-6-(5'-phospho-D-ribitylamino)uracil <=> 5-Amino-6-(1-D-ribitylamino)uracil. Reaction R07280. No gene is listed for this step.
5. New starting compound: D-Ribulose 5-phosphate <=> L-3,4-Dihydroxybutan-2-one 4-phosphate. D-Ribulose 5-phosphate <=> L-3,4-Dihydroxybutan-2-one 4-phosphate + Formate (R07281, EC 4.1.99.12). Catalysed by 3,4-dihydroxy 2-butanone 4-phosphate synthase: ribB (BU059).
6. 5-Amino-6-(1-D-ribitylamino)uracil + L-3,4-Dihydroxybutan-2-one 4-phosphate <=> 6,7-Dimethyl-8-(D-ribityl)lumazine. 5-Amino-6-(1-D-ribitylamino)uracil + L-3,4-Dihydroxybutan-2-one 4-phosphate <=> 6,7-Dimethyl-8-(D-ribityl)lumazine + 2 H2O + Orthophosphate (R04457, EC 2.5.1.78). Catalysed by 6,7-dimethyl-8-ribityllumazine synthase: ribH (BU459).
7. 6,7-Dimethyl-8-(D-ribityl)lumazine <=> Riboflavin. 2 6,7-Dimethyl-8-(D-ribityl)lumazine <=> Riboflavin + 5-Amino-6-(1-D-ribitylamino)uracil (R00066, EC 2.5.1.9). Catalysed by riboflavin synthase: ribE (BU112).
8. Riboflavin <=> FMN. ATP + Riboflavin <=> ADP + FMN (R00549, EC 2.7.1.26). Catalysed by riboflavin kinase / FMN adenylyltransferase: ribF (BU150).
9. FMN <=> FAD. ATP + FMN <=> Diphosphate + FAD (R00161, EC 2.7.7.2). Catalysed by riboflavin kinase / FMN adenylyltransferase: ribF.

## Reaction sequence 21 (genes listed for only part of it)
1. D-Glyceraldehyde 3-phosphate + Pyruvate <=> 1-Deoxy-D-xylulose 5-phosphate. Pyruvate + D-Glyceraldehyde 3-phosphate <=> 1-Deoxy-D-xylulose 5-phosphate + CO2 (R05636, EC 2.2.1.7). Catalysed by 1-deoxy-D-xylulose-5-phosphate synthase: dxs (BU464).
2. 1-Deoxy-D-xylulose 5-phosphate <=> 2-C-Methyl-D-erythritol 4-phosphate. 2-C-Methyl-D-erythritol 4-phosphate + NADP+ <=> 1-Deoxy-D-xylulose 5-phosphate + NADPH + H+ (R05688, EC 1.1.1.267). Catalysed by 1-deoxy-D-xylulose-5-phosphate reductoisomerase: dxr (BU235).
3. 2-C-Methyl-D-erythritol 4-phosphate <=> 4-(Cytidine 5'-diphospho)-2-C-methyl-D-erythritol. 2-C-Methyl-D-erythritol 4-phosphate + CTP <=> 4-(Cytidine 5'-diphospho)-2-C-methyl-D-erythritol + Diphosphate (R05633, EC 2.7.7.60). Catalysed by 2-C-methyl-D-erythritol 4-phosphate cytidylyltransferase: ygbP (BU420).
4. 4-(Cytidine 5'-diphospho)-2-C-methyl-D-erythritol <=> 2-Phospho-4-(cytidine 5'-diphospho)-2-C-methyl-D-erythritol. 4-(Cytidine 5'-diphospho)-2-C-methyl-D-erythritol + ATP <=> 2-Phospho-4-(cytidine 5'-diphospho)-2-C-methyl-D-erythritol + ADP (R05634, EC 2.7.1.148). Catalysed by 4-diphosphocytidyl-2-C-methyl-D-erythritol kinase: ychB (BU170).
5. 2-Phospho-4-(cytidine 5'-diphospho)-2-C-methyl-D-erythritol <=> 2-C-Methyl-D-erythritol 2,4-cyclodiphosphate. 2-Phospho-4-(cytidine 5'-diphospho)-2-C-methyl-D-erythritol <=> 2-C-Methyl-D-erythritol 2,4-cyclodiphosphate + CMP (R05637, EC 4.6.1.12). Catalysed by 2-C-methyl-D-erythritol 2,4-cyclodiphosphate synthase: ygbB (BU419).
6. 2-C-Methyl-D-erythritol 2,4-cyclodiphosphate <=> 1-Hydroxy-2-methyl-2-butenyl 4-diphosphate. 2-C-Methyl-D-erythritol 2,4-cyclodiphosphate + 2 Reduced ferredoxin <=> 1-Hydroxy-2-methyl-2-butenyl 4-diphosphate + H2O + 2 Oxidized ferredoxin (R08689, EC 1.17.7.1). Catalysed by (E)-4-hydroxy-3-methylbut-2-enyl-diphosphate synthase: gcpE (BU287). Alternatively: 1-Hydroxy-2-methyl-2-butenyl 4-diphosphate + H2O + Oxidized flavodoxin <=> 2-C-Methyl-D-erythritol 2,4-cyclodiphosphate + Reduced flavodoxin (R10859, EC 1.17.7.3). Catalysed by (E)-4-hydroxy-3-methylbut-2-enyl-diphosphate synthase: gcpE.
7. 1-Hydroxy-2-methyl-2-butenyl 4-diphosphate <=> Isopentenyl diphosphate. 1-Hydroxy-2-methyl-2-butenyl 4-diphosphate + 2 Reduced ferredoxin + 2 H+ <=> Isopentenyl diphosphate + 2 Oxidized ferredoxin + H2O (R05884, EC 1.17.7.4). Catalysed by 4-hydroxy-3-methylbut-2-en-1-yl diphosphate reductase: lytB (BU147).
8. Isopentenyl diphosphate <=> Dimethylallyl diphosphate. Reaction R01123. No gene is listed for this step.

## Reaction sequence 22 (genes listed for only part of it)
1. Malonyl-[acyl-carrier protein] <=> Malonyl-[acp] methyl ester. Reaction R09543. No gene is listed for this step.
2. Malonyl-[acp] methyl ester <=> 3-Ketoglutaryl-[acp] methyl ester. Malonyl-[acp] methyl ester + Malonyl-[acyl-carrier protein] <=> 3-Ketoglutaryl-[acp] methyl ester + CO2 + Acyl-carrier protein (R10115, EC 2.3.1.41). Catalysed by 3-oxoacyl-[acyl-carrier-protein] synthase I: fabB (BU092).
3. 3-Ketoglutaryl-[acp] methyl ester <=> 3-Hydroxyglutaryl-[acp] methyl ester. 3-Ketoglutaryl-[acp] methyl ester + NADPH + H+ <=> 3-Hydroxyglutaryl-[acp] methyl ester + NADP+ (R10116, EC 1.1.1.100). Catalysed by 3-oxoacyl-[acyl-carrier protein] reductase: fabG (BU351).
4. 3-Hydroxyglutaryl-[acp] methyl ester <=> Enoylglutaryl-[acp] methyl ester. Reaction R10117. No gene is listed for this step.
5. Enoylglutaryl-[acp] methyl ester <=> Glutaryl-[acp] methyl ester. Enoylglutaryl-[acp] methyl ester + NADPH + H+ <=> Glutaryl-[acp] methyl ester + NADP+ (R10118, EC 1.3.1.10). Catalysed by enoyl-[acyl-carrier protein] reductase I: fabI (BU265).
6. Glutaryl-[acp] methyl ester <=> 3-Ketopimeloyl-[acp] methyl ester. Glutaryl-[acp] methyl ester + Malonyl-[acyl-carrier protein] <=> 3-Ketopimeloyl-[acp] methyl ester + CO2 + Acyl-carrier protein (R10119, EC 2.3.1.41). Catalysed by 3-oxoacyl-[acyl-carrier-protein] synthase I: fabB.
7. 3-Ketopimeloyl-[acp] methyl ester <=> 3-Hydroxypimeloyl-[acp] methyl ester. 3-Ketopimeloyl-[acp] methyl ester + NADPH + H+ <=> 3-Hydroxypimeloyl-[acp] methyl ester + NADP+ (R10120, EC 1.1.1.100). Catalysed by 3-oxoacyl-[acyl-carrier protein] reductase: fabG.
8. 3-Hydroxypimeloyl-[acp] methyl ester <=> Enoylpimeloyl-[acp] methyl ester. Reaction R10121. No gene is listed for this step.
9. Enoylpimeloyl-[acp] methyl ester <=> Pimeloyl-[acyl-carrier protein] methyl ester. Enoylpimeloyl-[acp] methyl ester + NADPH + H+ <=> Pimeloyl-[acyl-carrier protein] methyl ester + NADP+ (R10122, EC 1.3.1.10). Catalysed by enoyl-[acyl-carrier protein] reductase I: fabI.
10. Pimeloyl-[acyl-carrier protein] methyl ester <=> Pimeloyl-[acyl-carrier protein]. Reaction R09725. No gene is listed for this step.

## Reaction sequence 23 (genes listed for only part of it)
1. ADP <=> dADP. dADP + Thioredoxin disulfide + H2O <=> Thioredoxin + ADP (R02017, EC 1.17.4.1). Catalysed by ribonucleoside-diphosphate reductase alpha chain: nrdA (BU179); ribonucleoside-diphosphate reductase beta chain: nrdB (BU178).
2. dADP <=> dATP. Reaction R01137. No gene is listed for this step.
3. New starting compound: GDP <=> dGDP. dGDP + Thioredoxin disulfide + H2O <=> GDP + Thioredoxin (R02019, EC 1.17.4.1). Catalysed by ribonucleoside-diphosphate reductase alpha chain: nrdA; ribonucleoside-diphosphate reductase beta chain: nrdB.
4. dGDP <=> dGTP. Reaction R01857. No gene is listed for this step.
5. New starting compound: CDP <=> dCDP. dCDP + Thioredoxin disulfide + H2O <=> Thioredoxin + CDP (R02024, EC 1.17.4.1). Catalysed by ribonucleoside-diphosphate reductase alpha chain: nrdA; ribonucleoside-diphosphate reductase beta chain: nrdB.
6. dCDP <=> dCTP. Reaction R02326. No gene is listed for this step.
7. New starting compound: UDP <=> dUDP. dUDP + Thioredoxin disulfide + H2O <=> Thioredoxin + UDP (R02018, EC 1.17.4.1). Catalysed by ribonucleoside-diphosphate reductase alpha chain: nrdA; ribonucleoside-diphosphate reductase beta chain: nrdB.
8. dUDP <=> dUTP. Reaction R02331. No gene is listed for this step.

## Reaction sequence 24 (genes listed for only part of it)
1. UDP <=> dUDP. Reaction R02018 (nrdA, nrdB), as in step 7 of reaction sequence 23.
2. dUDP <=> dUTP. Reaction R02331. No gene is listed for this step.
3. dUTP <=> dUMP. dUTP + H2O <=> dUMP + Diphosphate (R02100, EC 3.6.1.23). Catalysed by dUTP diphosphatase: dut (BU560).
4. dUMP <=> dTMP. dUMP + 5,10-Methylenetetrahydrofolate <=> Dihydrofolate + dTMP (R02101, EC 2.1.1.45). Catalysed by thymidylate synthase: thyA (BU440).
5. dTMP <=> dTDP. ATP + dTMP <=> ADP + dTDP (R02094, EC 2.7.4.9). Catalysed by dTMP kinase: tmk (BU353).
6. dTDP <=> dTTP. Reaction R02093. No gene is listed for this step.

## Reaction sequence 25 (genes listed for only part of it)
1. IMP <=> N6-(1,2-Dicarboxyethyl)-AMP. GTP + IMP + L-Aspartate <=> GDP + Orthophosphate + N6-(1,2-Dicarboxyethyl)-AMP (R01135, EC 6.3.4.4). Catalysed by adenylosuccinate synthase: purA (BU566).
2. N6-(1,2-Dicarboxyethyl)-AMP <=> AMP. N6-(1,2-Dicarboxyethyl)-AMP <=> Fumarate + AMP (R01083, EC 4.3.2.2). Catalysed by adenylosuccinate lyase: purB (BU263).
3. AMP <=> ADP. ATP + AMP <=> 2 ADP (R00127, EC 2.7.4.3). Catalysed by adenylate kinase: adk (BU484).
4. ADP <=> ATP. Reaction R00331. No gene is listed for this step.

## Reaction sequence 26 (genes listed for only part of it)
1. UMP <=> UDP. ATP + UMP <=> ADP + UDP (R00158, EC 2.7.4.22). Catalysed by uridylate kinase: pyrH (BU233).
2. UDP <=> UTP. Reaction R00156. No gene is listed for this step.
3. UTP <=> CTP. ATP + UTP + Ammonia <=> ADP + Orthophosphate + CTP (R00571, EC 6.3.4.2). Catalysed by CTP synthase: pyrG (BU416). Alternatively: ATP + UTP + L-Glutamine + H2O <=> ADP + Orthophosphate + CTP + L-Glutamate (R00573, EC 6.3.4.2). Catalysed by CTP synthase: pyrG.
4. CTP <=> CDP. Reaction R00570. No gene is listed for this step.

## Reaction sequence 27 (genes listed for only part of it)
1. Tetrahydrofolate <=> 5,10-Methylenetetrahydrofolate. 5,10-Methylenetetrahydrofolate + Glycine + H2O <=> Tetrahydrofolate + L-Serine (R00945, EC 2.1.2.1). Catalysed by glycine hydroxymethyltransferase: glyA (BU289).
2. 5,10-Methylenetetrahydrofolate <=> 5,10-Methenyltetrahydrofolate. 5,10-Methylenetetrahydrofolate + NADP+ <=> 5,10-Methenyltetrahydrofolate + NADPH (R01220, EC 1.5.1.5). Catalysed by methylenetetrahydrofolate dehydrogenase (NADP+) / methenyltetrahydrofolate cyclohydrolase: folD (BU486).
3. 5,10-Methenyltetrahydrofolate <=> 10-Formyltetrahydrofolate. 5,10-Methenyltetrahydrofolate + H2O <=> 10-Formyltetrahydrofolate + H+ (R01655, EC 3.5.4.9). Catalysed by methylenetetrahydrofolate dehydrogenase (NADP+) / methenyltetrahydrofolate cyclohydrolase: folD.
4. 10-Formyltetrahydrofolate <=> Tetrahydrofolate. Reaction R00943. No gene is listed for this step.

## Reaction sequence 28 (genes listed for only part of it)
1. Pimeloyl-[acyl-carrier protein] <=> 8-Amino-7-oxononanoate. Reaction R10124. No gene is listed for this step.
2. New starting compound: Pimeloyl-CoA <=> 8-Amino-7-oxononanoate. Reaction R03210. No gene is listed for this step.
3. 8-Amino-7-oxononanoate <=> 7,8-Diaminononanoate. S-Adenosyl-L-methionine + 8-Amino-7-oxononanoate <=> S-Adenosyl-4-methylthio-2-oxobutanoate + 7,8-Diaminononanoate (R03231, EC 2.6.1.62). Catalysed by adenosylmethionine---8-amino-7-oxononanoate aminotransferase: bioA (BU292).
4. 7,8-Diaminononanoate <=> Dethiobiotin. ATP + 7,8-Diaminononanoate + CO2 <=> ADP + Orthophosphate + Dethiobiotin (R03182, EC 6.3.3.3). Catalysed by dethiobiotin synthetase: bioD (BU290).
5. Dethiobiotin <=> Biotin. Dethiobiotin + Sulfur donor + 2 S-Adenosyl-L-methionine + 2 e- + 2 H+ <=> Biotin + 2 L-Methionine + 2 5'-Deoxyadenosine (R01078, EC 2.8.1.6). Catalysed by biotin synthase: bioB (BU291).

## Reaction sequence 29 (genes listed for only part of it)
1. Pyruvate <=> (R)-2-Methylmalate. Reaction R07399. No gene is listed for this step.
2. (R)-2-Methylmalate <=> 2-Methylmaleate. (R)-2-Methylmalate <=> 2-Methylmaleate + H2O (R03896, EC 4.2.1.35). Catalysed by 3-isopropylmalate/(R)-2-methylmalate dehydratase large subunit: leuC; 3-isopropylmalate/(R)-2-methylmalate dehydratase small subunit: leuD.
3. 2-Methylmaleate <=> D-erythro-3-Methylmalate. 2-Methylmaleate + H2O <=> D-erythro-3-Methylmalate (R03898, EC 4.2.1.35). Catalysed by 3-isopropylmalate/(R)-2-methylmalate dehydratase large subunit: leuC; 3-isopropylmalate/(R)-2-methylmalate dehydratase small subunit: leuD.
4. D-erythro-3-Methylmalate <=> 2-Oxobutanoate. 2-Oxobutanoate + CO2 + NADH + H+ <=> D-erythro-3-Methylmalate + NAD+ (R00994, EC 1.1.1.85). Catalysed by 3-isopropylmalate dehydrogenase: leuB.

## Reaction sequence 30 (genes listed for only part of it)
1. Dimethylallyl diphosphate + Isopentenyl diphosphate <=> Geranyl diphosphate. Dimethylallyl diphosphate + Isopentenyl diphosphate <=> Diphosphate + Geranyl diphosphate (R01658, EC 2.5.1.1). Catalysed by farnesyl diphosphate synthase: ispA (BU465).
2. Geranyl diphosphate + Isopentenyl diphosphate <=> trans,trans-Farnesyl diphosphate. Geranyl diphosphate + Isopentenyl diphosphate <=> Diphosphate + trans,trans-Farnesyl diphosphate (R02003, EC 2.5.1.10). Catalysed by farnesyl diphosphate synthase: ispA.
3. trans,trans-Farnesyl diphosphate + Isopentenyl diphosphate <=> Geranylgeranyl diphosphate. Reaction R02061. No gene is listed for this step.

## Reaction sequence 31 (genes listed for only part of it)
1. L-Arginine <=> Agmatine. Reaction R00566. No gene is listed for this step.
2. Agmatine <=> Putrescine. Reaction R01157. No gene is listed for this step.
3. New starting compound: S-Adenosyl-L-methionine <=> S-Adenosylmethioninamine. S-Adenosyl-L-methionine + H+ <=> S-Adenosylmethioninamine + CO2 (R00178, EC 4.1.1.50). Catalysed by S-adenosylmethionine decarboxylase: speD (BU208).
4. S-Adenosylmethioninamine + Putrescine <=> Spermidine. S-Adenosylmethioninamine + Putrescine <=> 5'-Methylthioadenosine + Spermidine (R01920, EC 2.5.1.16). Catalysed by spermidine synthase: speE (BU209).

## Further reactions
  Acetyl-[acyl-carrier protein] + Malonyl-[acyl-carrier protein] <=> Acetoacetyl-[acp]. Acetyl-[acyl-carrier protein] + Malonyl-[acyl-carrier protein] <=> Acetoacetyl-[acp] + CO2 + Acyl-carrier protein (R04355, EC 2.3.1.41). Catalysed by 3-oxoacyl-[acyl-carrier-protein] synthase I: fabB.
  Acetoacetyl-[acp] <=> (3R)-3-Hydroxybutanoyl-[acyl-carrier protein]. (3R)-3-Hydroxybutanoyl-[acyl-carrier protein] + NADP+ <=> Acetoacetyl-[acp] + NADPH + H+ (R04533, EC 1.1.1.100). Catalysed by 3-oxoacyl-[acyl-carrier protein] reductase: fabG.
  But-2-enoyl-[acyl-carrier protein] <=> Butyryl-[acp]. Butyryl-[acp] + NAD+ <=> But-2-enoyl-[acyl-carrier protein] + NADH + H+ (R04429, EC 1.3.1.9). Catalysed by enoyl-[acyl-carrier protein] reductase I: fabI.
  But-2-enoyl-[acyl-carrier protein] <=> Butyryl-[acp]. Butyryl-[acp] + NADP+ <=> But-2-enoyl-[acyl-carrier protein] + NADPH + H+ (R04430, EC 1.3.1.10). Catalysed by enoyl-[acyl-carrier protein] reductase I: fabI.
  Butyryl-[acp] + Malonyl-[acyl-carrier protein] <=> 3-Oxohexanoyl-[acp]. Butyryl-[acp] + Malonyl-[acyl-carrier protein] <=> 3-Oxohexanoyl-[acp] + CO2 + Acyl-carrier protein (R04952, EC 2.3.1.41). Catalysed by 3-oxoacyl-[acyl-carrier-protein] synthase I: fabB.
  3-Oxohexanoyl-[acp] <=> (3R)-3-Hydroxyhexanoyl-[acyl-carrier protein]. (3R)-3-Hydroxyhexanoyl-[acyl-carrier protein] + NADP+ <=> 3-Oxohexanoyl-[acp] + NADPH + H+ (R04953, EC 1.1.1.100). Catalysed by 3-oxoacyl-[acyl-carrier protein] reductase: fabG.
  trans-Hex-2-enoyl-[acp] <=> Hexanoyl-[acp]. Hexanoyl-[acp] + NAD+ <=> trans-Hex-2-enoyl-[acp] + NADH + H+ (R04955, EC 1.3.1.9). Catalysed by enoyl-[acyl-carrier protein] reductase I: fabI.
  trans-Hex-2-enoyl-[acp] <=> Hexanoyl-[acp]. Hexanoyl-[acp] + NADP+ <=> trans-Hex-2-enoyl-[acp] + NADPH + H+ (R04956, EC 1.3.1.10). Catalysed by enoyl-[acyl-carrier protein] reductase I: fabI.
  Hexanoyl-[acp] + Malonyl-[acyl-carrier protein] <=> 3-Oxooctanoyl-[acp]. Hexanoyl-[acp] + Malonyl-[acyl-carrier protein] <=> 3-Oxooctanoyl-[acp] + CO2 + Acyl-carrier protein (R04957, EC 2.3.1.41). Catalysed by 3-oxoacyl-[acyl-carrier-protein] synthase I: fabB.
  3-Oxooctanoyl-[acp] <=> (3R)-3-Hydroxyoctanoyl-[acyl-carrier protein]. (3R)-3-Hydroxyoctanoyl-[acyl-carrier protein] + NADP+ <=> 3-Oxooctanoyl-[acp] + NADPH + H+ (R04536, EC 1.1.1.100). Catalysed by 3-oxoacyl-[acyl-carrier protein] reductase: fabG.
  trans-Oct-2-enoyl-[acp] <=> Octanoyl-[acp]. Octanoyl-[acp] + NAD+ <=> trans-Oct-2-enoyl-[acp] + NADH + H+ (R04958, EC 1.3.1.9). Catalysed by enoyl-[acyl-carrier protein] reductase I: fabI.
  trans-Oct-2-enoyl-[acp] <=> Octanoyl-[acp]. Octanoyl-[acp] + NADP+ <=> trans-Oct-2-enoyl-[acp] + NADPH + H+ (R04959, EC 1.3.1.10). Catalysed by enoyl-[acyl-carrier protein] reductase I: fabI.
  Octanoyl-[acp] + Malonyl-[acyl-carrier protein] <=> 3-Oxodecanoyl-[acp]. Octanoyl-[acp] + Malonyl-[acyl-carrier protein] <=> 3-Oxodecanoyl-[acp] + CO2 + Acyl-carrier protein (R04960, EC 2.3.1.41). Catalysed by 3-oxoacyl-[acyl-carrier-protein] synthase I: fabB.
  3-Oxodecanoyl-[acp] <=> (3R)-3-Hydroxydecanoyl-[acyl-carrier protein]. (3R)-3-Hydroxydecanoyl-[acyl-carrier protein] + NADP+ <=> 3-Oxodecanoyl-[acp] + NADPH (R04534, EC 1.1.1.100). Catalysed by 3-oxoacyl-[acyl-carrier protein] reductase: fabG.
  trans-Dec-2-enoyl-[acp] <=> Decanoyl-[acp]. Decanoyl-[acp] + NAD+ <=> trans-Dec-2-enoyl-[acp] + NADH + H+ (R04961, EC 1.3.1.9). Catalysed by enoyl-[acyl-carrier protein] reductase I: fabI.
  trans-Dec-2-enoyl-[acp] <=> Decanoyl-[acp]. Decanoyl-[acp] + NADP+ <=> trans-Dec-2-enoyl-[acp] + NADPH + H+ (R04962, EC 1.3.1.10). Catalysed by enoyl-[acyl-carrier protein] reductase I: fabI.
  Decanoyl-[acp] + Malonyl-[acyl-carrier protein] <=> 3-Oxododecanoyl-[acp]. Decanoyl-[acp] + Malonyl-[acyl-carrier protein] <=> 3-Oxododecanoyl-[acp] + CO2 + Acyl-carrier protein (R04963, EC 2.3.1.41). Catalysed by 3-oxoacyl-[acyl-carrier-protein] synthase I: fabB.
  3-Oxododecanoyl-[acp] <=> (3R)-3-Hydroxydodecanoyl-[acyl-carrier protein]. (3R)-3-Hydroxydodecanoyl-[acyl-carrier protein] + NADP+ <=> 3-Oxododecanoyl-[acp] + NADPH + H+ (R04964, EC 1.1.1.100). Catalysed by 3-oxoacyl-[acyl-carrier protein] reductase: fabG.
  trans-Dodec-2-enoyl-[acp] <=> Dodecanoyl-[acyl-carrier protein]. Dodecanoyl-[acyl-carrier protein] + NAD+ <=> trans-Dodec-2-enoyl-[acp] + NADH + H+ (R04724, EC 1.3.1.9). Catalysed by enoyl-[acyl-carrier protein] reductase I: fabI.
  trans-Dodec-2-enoyl-[acp] <=> Dodecanoyl-[acyl-carrier protein]. Dodecanoyl-[acyl-carrier protein] + NADP+ <=> trans-Dodec-2-enoyl-[acp] + NADPH + H+ (R04725, EC 1.3.1.10). Catalysed by enoyl-[acyl-carrier protein] reductase I: fabI.
  Dodecanoyl-[acyl-carrier protein] + Malonyl-[acyl-carrier protein] <=> 3-Oxotetradecanoyl-[acp]. Dodecanoyl-[acyl-carrier protein] + Malonyl-[acyl-carrier protein] <=> 3-Oxotetradecanoyl-[acp] + CO2 + Acyl-carrier protein (R04726, EC 2.3.1.41). Catalysed by 3-oxoacyl-[acyl-carrier-protein] synthase I: fabB.
  3-Oxotetradecanoyl-[acp] <=> (3R)-3-Hydroxytetradecanoyl-[acyl-carrier protein]. (3R)-3-Hydroxytetradecanoyl-[acyl-carrier protein] + NADP+ <=> 3-Oxotetradecanoyl-[acp] + NADPH + H+ (R04566, EC 1.1.1.100). Catalysed by 3-oxoacyl-[acyl-carrier protein] reductase: fabG.
  trans-Tetradec-2-enoyl-[acp] <=> Tetradecanoyl-[acp]. Tetradecanoyl-[acp] + NAD+ <=> trans-Tetradec-2-enoyl-[acp] + NADH + H+ (R04966, EC 1.3.1.9). Catalysed by enoyl-[acyl-carrier protein] reductase I: fabI.
  trans-Tetradec-2-enoyl-[acp] <=> Tetradecanoyl-[acp]. Tetradecanoyl-[acp] + NADP+ <=> trans-Tetradec-2-enoyl-[acp] + NADPH + H+ (R04967, EC 1.3.1.10). Catalysed by enoyl-[acyl-carrier protein] reductase I: fabI.
  Tetradecanoyl-[acp] + Malonyl-[acyl-carrier protein] <=> 3-Oxohexadecanoyl-[acp]. Tetradecanoyl-[acp] + Malonyl-[acyl-carrier protein] <=> 3-Oxohexadecanoyl-[acp] + CO2 + Acyl-carrier protein (R04968, EC 2.3.1.41). Catalysed by 3-oxoacyl-[acyl-carrier-protein] synthase I: fabB.
  3-Oxohexadecanoyl-[acp] <=> (3R)-3-Hydroxypalmitoyl-[acyl-carrier protein]. (3R)-3-Hydroxypalmitoyl-[acyl-carrier protein] + NADP+ <=> 3-Oxohexadecanoyl-[acp] + NADPH + H+ (R04543, EC 1.1.1.100). Catalysed by 3-oxoacyl-[acyl-carrier protein] reductase: fabG.
  trans-Hexadec-2-enoyl-[acp] <=> Hexadecanoyl-[acp]. Hexadecanoyl-[acp] + NAD+ <=> trans-Hexadec-2-enoyl-[acp] + NADH + H+ (R04969, EC 1.3.1.9). Catalysed by enoyl-[acyl-carrier protein] reductase I: fabI.
  trans-Hexadec-2-enoyl-[acp] <=> Hexadecanoyl-[acp]. Hexadecanoyl-[acp] + NADP+ <=> trans-Hexadec-2-enoyl-[acp] + NADPH + H+ (R04970, EC 1.3.1.10). Catalysed by enoyl-[acyl-carrier protein] reductase I: fabI.
  Dihydropteroate <=> Dihydrofolate. ATP + Dihydropteroate + L-Glutamate <=> ADP + Orthophosphate + Dihydrofolate (R02237, EC 6.3.2.12, 6.3.2.17). Catalysed by dihydrofolate synthase / folylpolyglutamate synthase: folC (BU167).
  Dihydrofolate <=> Tetrahydrofolate. Tetrahydrofolate + NAD+ <=> Dihydrofolate + NADH + H+ (R00936, EC 1.5.1.3). Catalysed by dihydrofolate reductase: folA (BU143).
  Dihydrofolate <=> Tetrahydrofolate. Tetrahydrofolate + NADP+ <=> Dihydrofolate + NADPH + H+ (R00939, EC 1.5.1.3). Catalysed by dihydrofolate reductase: folA.
  L-Methionine <=> S-Adenosyl-L-methionine. Orthophosphate + Diphosphate + S-Adenosyl-L-methionine <=> ATP + L-Methionine + H2O (R00177, EC 2.5.1.6). Catalysed by S-adenosylmethionine synthetase: metK (BU408).
  5'-Methylthioadenosine <=> 5-Methylthio-D-ribose. 5'-Methylthioadenosine + H2O <=> Adenine + 5-Methylthio-D-ribose (R01401, EC 3.2.2.9). Catalysed by adenosylhomocysteine nucleosidase: pfs (BU210).
  Uroporphyrinogen III <=> Precorrin 2. 2 S-Adenosyl-L-methionine + Uroporphyrinogen III <=> 2 S-Adenosyl-L-homocysteine + Precorrin 2 (R03194, EC 2.1.1.107). Catalysed by uroporphyrin-III C-methyltransferase / precorrin-2 dehydrogenase / sirohydrochlorin ferrochelatase: cysG (BU425).
  Precorrin 2 <=> Sirohydrochlorin. Precorrin 2 + NAD+ <=> Sirohydrochlorin + NADH + H+ (R03947, EC 1.3.1.76). Catalysed by uroporphyrin-III C-methyltransferase / precorrin-2 dehydrogenase / sirohydrochlorin ferrochelatase: cysG.
  1-(5'-Phosphoribosyl)-5-amino-4-(N-succinocarboxamide)-imidazole <=> 1-(5'-Phosphoribosyl)-5-amino-4-imidazolecarboxamide. 1-(5'-Phosphoribosyl)-5-amino-4-(N-succinocarboxamide)-imidazole <=> Fumarate + 1-(5'-Phosphoribosyl)-5-amino-4-imidazolecarboxamide (R04559, EC 4.3.2.2). Catalysed by adenylosuccinate lyase: purB.
  1-(5'-Phosphoribosyl)-5-amino-4-imidazolecarboxamide <=> 1-(5'-Phosphoribosyl)-5-formamido-4-imidazolecarboxamide. 10-Formyltetrahydrofolate + 1-(5'-Phosphoribosyl)-5-amino-4-imidazolecarboxamide <=> Tetrahydrofolate + 1-(5'-Phosphoribosyl)-5-formamido-4-imidazolecarboxamide (R04560, EC 2.1.2.3). Catalysed by phosphoribosylaminoimidazolecarboxamide formyltransferase / IMP cyclohydrolase: purH (BU031).
  1-(5'-Phosphoribosyl)-5-formamido-4-imidazolecarboxamide <=> IMP. IMP + H2O <=> 1-(5'-Phosphoribosyl)-5-formamido-4-imidazolecarboxamide (R01127, EC 3.5.4.10). Catalysed by phosphoribosylaminoimidazolecarboxamide formyltransferase / IMP cyclohydrolase: purH.
  D-Fructose 6-phosphate <=> D-Fructose 1,6-bisphosphate. ATP + D-Fructose 6-phosphate <=> ADP + D-Fructose 1,6-bisphosphate (R00756, EC 2.7.1.11). Catalysed by 6-phosphofructokinase 1: pfkA (BU305).
  L-Glutamate <=> L-Glutamyl-tRNA(Glu). tRNA(Glu) + L-Glutamate + ATP <=> L-Glutamyl-tRNA(Glu) + Diphosphate + AMP (R05578, EC 6.1.1.17). Catalysed by glutamyl-tRNA synthetase: gltX (BU070).
  Porphobilinogen <=> Hydroxymethylbilane. 4 Porphobilinogen + H2O <=> Hydroxymethylbilane + 4 Ammonia (R00084, EC 2.5.1.61). Catalysed by hydroxymethylbilane synthase: hemC (BU591).
  Glycine <=> Ammonia. Glycine + Tetrahydrofolate + NAD+ <=> 5,10-Methylenetetrahydrofolate + Ammonia + CO2 + NADH + H+ (R01221, EC 1.4.1.27). Catalysed by dihydrolipoyl dehydrogenase: lpdA (BU207).
  Guanosine <=> alpha-D-Ribose 1-phosphate. Guanosine + Orthophosphate <=> Guanine + alpha-D-Ribose 1-phosphate (R02147, EC 2.4.2.1). Catalysed by purine-nucleoside phosphorylase: deoD (BU541).
  Thiamin monophosphate <=> Thiamin diphosphate. ATP + Thiamin monophosphate <=> ADP + Thiamin diphosphate (R00617, EC 2.7.4.16). Catalysed by thiamine-monophosphate kinase: thiL (BU460).
  L-Homocysteine <=> L-Methionine. 5-Methyltetrahydropteroyltri-L-glutamate + L-Homocysteine <=> Tetrahydropteroyltri-L-glutamate + L-Methionine (R04405, EC 2.1.1.14). Catalysed by 5-methyltetrahydropteroyltriglutamate--homocysteine methyltransferase: metE (BU030).
  Nicotinate D-ribonucleotide <=> Deamino-NAD+. ATP + Nicotinate D-ribonucleotide <=> Diphosphate + Deamino-NAD+ (R03005, EC 2.7.7.18). Catalysed by nicotinate-nucleotide adenylyltransferase: ybeN (BU446).
  Deamino-NAD+ <=> NAD+. ATP + Deamino-NAD+ + Ammonia <=> AMP + Diphosphate + NAD+ (R00189, EC 6.3.1.5). Catalysed by NAD+ synthase: nadE (BU174).
  Enzyme N6-(dihydrolipoyl)lysine <=> Enzyme N6-(lipoyl)lysine. Enzyme N6-(dihydrolipoyl)lysine + NAD+ <=> Enzyme N6-(lipoyl)lysine + NADH + H+ (R07618, EC 1.8.1.4). Catalysed by dihydrolipoyl dehydrogenase: lpdA.
  Sirohydrochlorin <=> Siroheme. Siroheme + 2 H+ <=> Fe2+ + Sirohydrochlorin (R02864, EC 4.99.1.4). Catalysed by uroporphyrin-III C-methyltransferase / precorrin-2 dehydrogenase / sirohydrochlorin ferrochelatase: cysG.
  N-Acetyl-L-citrulline <=> L-Citrulline. N-Acetyl-L-citrulline + H2O <=> Acetate + L-Citrulline (R09107, EC 3.5.1.16). Catalysed by acetylornithine deacetylase: argE.

Name of this pathway: Metabolic pathways - Buchnera aphidicola APS (Acyrthosiphon pisum)
KEGG pathway buc01100
